Pathway: Glycolysis / Gluconeogenesis - Desulfuromonas sp. AOP6
KEGG pathway dep00010
Organism: Desulfuromonas sp. AOP6 (Prokaryotes > Bacteria > Thermodesulfobacteriota > Desulfuromonas)
Genes are placed on KEGG's reference pathway by orthology. The organism may not use every step.
Class: Metabolism > Carbohydrate metabolism

Glycolysis is the process of converting glucose into pyruvate and generating small amounts of ATP (energy) and NADH (reducing power). It is a central pathway that produces important precursor metabolites: six-carbon compounds of glucose-6P and fructose-6P and three-carbon compounds of glycerone-P, glyceraldehyde-3P, glycerate-3P, phosphoenolpyruvate, and pyruvate. Acetyl-CoA, another important precursor metabolite, is produced by oxidative decarboxylation of pyruvate. When the enzyme genes of this pathway are examined in completely sequenced genomes, the reaction steps of three-carbon compounds from glycerone-P to pyruvate form a conserved core module, which is found in almost all organisms and which sometimes contains operon structures in bacterial genomes. Gluconeogenesis is a synthesis pathway of glucose from noncarbohydrate precursors. It is essentially a reversal of glycolysis with minor variations of alternative paths.

Glycolysis (Embden-Meyerhof pathway), glucose => pyruvate (module M00001, complete in this genome):
Step 1: alpha-D-Glucose => alpha-D-Glucose 6-phosphate. ATP + alpha-D-Glucose <=> ADP + alpha-D-Glucose 6-phosphate (R01786, EC 2.7.1.2). Catalysed by glucokinase: AOP6_1242.
Step 2: alpha-D-Glucose 6-phosphate <=> D-Fructose 6-phosphate (R13199, EC 5.3.1.9). Catalysed by glucose-6-phosphate isomerase: pgi (AOP6_1838).
Step 3: D-Fructose 6-phosphate => D-Fructose 1,6-bisphosphate. ATP + D-Fructose 6-phosphate <=> ADP + D-Fructose 1,6-bisphosphate (R00756, EC 2.7.1.11). Catalysed by 6-phosphofructokinase 1: pfkA (AOP6_1218); ATP-dependent phosphofructokinase / diphosphate-dependent phosphofructokinase: pfk-1 (AOP6_1243).
Step 4: D-Fructose 1,6-bisphosphate <=> Glycerone phosphate + D-Glyceraldehyde 3-phosphate (R01068, EC 4.1.2.13). Catalysed by fructose-bisphosphate aldolase, class II: fbaA (AOP6_2353).
Step 5: Glycerone phosphate <=> D-Glyceraldehyde 3-phosphate. D-Glyceraldehyde 3-phosphate <=> Glycerone phosphate (R01015, EC 5.3.1.1). Catalysed by triosephosphate isomerase (TIM): tpi (AOP6_1318).
Step 6: D-Glyceraldehyde 3-phosphate <=> 3-Phospho-D-glyceroyl phosphate. D-Glyceraldehyde 3-phosphate + Orthophosphate + NAD+ <=> 3-Phospho-D-glyceroyl phosphate + NADH + H+ (R01061, EC 1.2.1.12). Catalysed by glyceraldehyde 3-phosphate dehydrogenase (phosphorylating): gapA (AOP6_1320), AOP6_2354.
Step 7: 3-Phospho-D-glyceroyl phosphate <=> 3-Phospho-D-glycerate. ATP + 3-Phospho-D-glycerate <=> ADP + 3-Phospho-D-glyceroyl phosphate (R01512, EC 2.7.2.3). Catalysed by phosphoglycerate kinase: AOP6_1319.
  Alternative to steps 6-7: D-Glyceraldehyde 3-phosphate => 3-Phospho-D-glycerate. D-Glyceraldehyde 3-phosphate + H2O + 2 Oxidized ferredoxin <=> 3-Phospho-D-glycerate + 2 H+ + 2 Reduced ferredoxin (R07159, EC 1.2.7.6). Catalysed by glyceraldehyde-3-phosphate dehydrogenase (ferredoxin): AOP6_1474.
Step 8: 3-Phospho-D-glycerate <=> 2-Phospho-D-glycerate. 2-Phospho-D-glycerate <=> 3-Phospho-D-glycerate (R01518, EC 5.4.2.12). Catalysed by 2,3-bisphosphoglycerate-independent phosphoglycerate mutase: gpmI (AOP6_2776); 2,3-bisphosphoglycerate-independent phosphoglycerate mutase: apgM (AOP6_1251).
Step 9: 2-Phospho-D-glycerate <=> Phosphoenolpyruvate. 2-Phospho-D-glycerate <=> Phosphoenolpyruvate + H2O (R00658, EC 4.2.1.11). Catalysed by enolase 1/2/3: eno (AOP6_1923).
Step 10: Phosphoenolpyruvate => Pyruvate. ATP + Pyruvate <=> ADP + Phosphoenolpyruvate (R00200, EC 2.7.1.40). Catalysed by pyruvate kinase: pyk (AOP6_0013).

Gluconeogenesis, oxaloacetate => fructose-6P (module M00003, complete in this genome):
Step 1: Oxaloacetate => Phosphoenolpyruvate. ATP + Oxaloacetate <=> ADP + Phosphoenolpyruvate + CO2 (R00341, EC 4.1.1.49). Catalysed by phosphoenolpyruvate carboxykinase (ATP): pckA (AOP6_2834).
Step 2: Phosphoenolpyruvate <=> 2-Phospho-D-glycerate. Reaction R00658 (eno), as in step 9 of module M00001.
Step 3: 2-Phospho-D-glycerate <=> 3-Phospho-D-glycerate. Reaction R01518 (gpmI, apgM), as in step 8 of module M00001.
Step 4: 3-Phospho-D-glycerate <=> 3-Phospho-D-glyceroyl phosphate. Reaction R01512 (AOP6_1319), as in step 7 of module M00001.
Step 5: 3-Phospho-D-glyceroyl phosphate <=> D-Glyceraldehyde 3-phosphate. Reaction R01061 (gapA, AOP6_2354), as in step 6 of module M00001.
Step 6: D-Glyceraldehyde 3-phosphate <=> Glycerone phosphate. Reaction R01015 (tpi), as in step 5 of module M00001.
Step 7: Glycerone phosphate + D-Glyceraldehyde 3-phosphate <=> D-Fructose 1,6-bisphosphate. Reaction R01068 (fbaA), as in step 4 of module M00001.
Step 8: D-Fructose 1,6-bisphosphate => D-Fructose 6-phosphate. D-Fructose 1,6-bisphosphate + H2O <=> D-Fructose 6-phosphate + Orthophosphate (R00762, EC 3.1.3.11). Catalysed by fructose-1,6-bisphosphatase I: fbp (AOP6_2053).

Further reactions:
  Pyruvate <=> Acetyl-CoA. 2 Reduced ferredoxin + Acetyl-CoA + CO2 + 2 H+ <=> 2 Oxidized ferredoxin + Pyruvate + CoA (R01196, EC 1.2.7.1, 1.2.7.11). Catalysed by 2-oxoglutarate/2-oxoacid ferredoxin oxidoreductase subunit alpha: AOP6_0041, vorA (AOP6_1253), korA (AOP6_2044); 2-oxoglutarate/2-oxoacid ferredoxin oxidoreductase subunit beta: AOP6_0042, vorB (AOP6_1254), korB (AOP6_2043); pyruvate-ferredoxin/flavodoxin oxidoreductase: por_1 (AOP6_0599), por_2 (AOP6_2685).
  Enzyme N6-(dihydrolipoyl)lysine <=> Enzyme N6-(lipoyl)lysine. Enzyme N6-(dihydrolipoyl)lysine + NAD+ <=> Enzyme N6-(lipoyl)lysine + NADH + H+ (R07618, EC 1.8.1.4). Catalysed by dihydrolipoyl dehydrogenase: lpdA-1 (AOP6_0405).
  beta-D-Glucose => beta-D-Glucose 6-phosphate. ATP + beta-D-Glucose <=> ADP + beta-D-Glucose 6-phosphate (R01600, EC 2.7.1.2). Catalysed by glucokinase: AOP6_1242.
  alpha-D-Glucose 6-phosphate <=> beta-D-Glucose 6-phosphate (R02739, EC 5.3.1.9). Catalysed by glucose-6-phosphate isomerase: pgi.
  alpha-D-Glucose 6-phosphate <=> beta-D-Fructose 6-phosphate (R02740, EC 5.3.1.9). Catalysed by glucose-6-phosphate isomerase: pgi.
  D-Fructose 6-phosphate <=> D-Fructose 1,6-bisphosphate. Diphosphate + D-Fructose 6-phosphate <=> Orthophosphate + D-Fructose 1,6-bisphosphate (R00764, EC 2.7.1.90). Catalysed by ATP-dependent phosphofructokinase / diphosphate-dependent phosphofructokinase: pfk-1.
  Pyruvate <=> Phosphoenolpyruvate. ATP + Pyruvate + H2O <=> AMP + Phosphoenolpyruvate + Orthophosphate (R00199, EC 2.7.9.2). Catalysed by pyruvate, water dikinase: ppsA (AOP6_2638).
  Pyruvate <=> Phosphoenolpyruvate. ATP + Pyruvate + Orthophosphate <=> AMP + Phosphoenolpyruvate + Diphosphate (R00206, EC 2.7.9.1). Catalysed by pyruvate, orthophosphate dikinase: ppdK (AOP6_0682).

Modules complete in this genome:
  Glycolysis, core module involving three-carbon compounds (M00002)
  Gluconeogenesis, oxaloacetate => fructose-6P (M00003)
  Glycolysis (Embden-Meyerhof pathway), glucose => pyruvate (M00001)
  Pyruvate oxidation, pyruvate => acetyl-CoA (M00307)
